# Quorum sensing - Massilia sp. H-1
KEGG pathway mash02024
Organism: Massilia sp. H-1 (Prokaryotes > Bacteria > Pseudomonadati > Pseudomonadota)
Genes are placed on KEGG's reference pathway by orthology. The organism may not use every step.
Only part of this genome's gene assignments is listed here.
Class: Cellular Processes > Cellular community - prokaryotes

[Genes]
* flhD (LP419_33730): flagellar transcriptional activator FlhD [K02403]
* hfq (LP419_32085): host factor-I protein [K03666]
